Generic genome-scale metabolic model of Homo sapiens (WalhoutLab/eFPA): genome-scale metabolic model of Homo sapiens
File Human1_cobra.mat in the GitHub repository WalhoutLab/eFPA.

The model has 13417 reactions, 8461 metabolites and 3625 genes. Metabolites by compartment: cytosol 3373, extracellular 1677, mitochondria 966, endoplasmic reticulum 944, peroxisome 515, lysosome 458, Golgi apparatus 341, nucleus 185, inner mitochondria 2.

Subsystems (reactions, genes):
- Transport reactions: 4208, 606
- Exchange/demand reactions: 1662, 3
- Drug metabolism: 573, 55
- Fatty acid oxidation: 538, 70
- Bile acid biosynthesis: 267, 99
- Peptide metabolism: 242, 0
- Glycerophospholipid metabolism: 216, 118
- Formation and hydrolysis of cholesterol esters: 179, 4
- Leukotriene metabolism: 170, 206
- Phenylalanine, tyrosine and tryptophan biosynthesis: 161, 213
- Isolated: 150, 979
- Sphingolipid metabolism: 138, 134
- Arachidonic acid metabolism: 137, 108
- Carnitine shuttle (endoplasmic reticular): 131, 7
- Metabolism of xenobiotics by cytochrome P450: 131, 103
- Nucleotide metabolism: 125, 160
- Cholesterol metabolism: 124, 34
- Miscellaneous: 117, 98
- Carnitine shuttle (mitochondrial): 112, 8
- Purine metabolism: 109, 144
- Arginine and proline metabolism: 102, 63
- N-glycan metabolism: 96, 69
- Steroid metabolism: 96, 95
- Inositol phosphate metabolism: 93, 109
- Retinol metabolism: 86, 128
- Tyrosine metabolism: 82, 60
- Pyrimidine metabolism: 78, 76
- Fatty acid biosynthesis: 77, 27
- Glycerolipid metabolism: 76, 68
- Keratan sulfate degradation: 76, 13
- Omega-3 fatty acid metabolism: 75, 53
- Prostaglandin biosynthesis: 71, 50
- Fatty acid activation (cytosolic): 67, 17
- Glycine, serine and threonine metabolism: 66, 59
- Estrogen metabolism: 66, 71
- Folate metabolism: 65, 21
- Acyl-CoA hydrolysis: 64, 8
- Omega-6 fatty acid metabolism: 61, 39
- Eicosanoid metabolism: 61, 43
- Beta oxidation of even-chain fatty acids (mitochondrial): 59, 13
- Keratan sulfate biosynthesis: 59, 22
- Valine, leucine, and isoleucine metabolism: 58, 74
- Carnitine shuttle (cytosolic): 57, 3
- Fatty acid activation (endoplasmic reticular): 55, 11
- Glycosphingolipid biosynthesis-lacto and neolacto series: 51, 27
- Blood group biosynthesis: 51, 16
- Vitamin E metabolism: 51, 55
- Cysteine and methionine metabolism: 50, 54
- Beta oxidation of even-chain fatty acids (peroxisomal): 50, 9
- R group synthesis: 50, 0
- Pool reactions: 49, 19
- Tricarboxylic acid cycle and glyoxylate/dicarboxylate metabolism: 47, 53
- Chondroitin / heparan sulfate biosynthesis: 45, 44
- Chondroitin sulfate degradation: 44, 17
- Lysine metabolism: 43, 54
- Glycolysis / Gluconeogenesis: 42, 81
- Starch and sucrose metabolism: 40, 31
- Alanine, aspartate and glutamate metabolism: 40, 40
- Amino sugar and nucleotide sugar metabolism: 38, 32
- Beta oxidation of unsaturated fatty acids (n-9) (peroxisomal): 38, 9
- Beta oxidation of odd-chain fatty acids (mitochondrial): 38, 12
- Glycosphingolipid biosynthesis-ganglio series: 37, 25
- Nicotinate and nicotinamide metabolism: 37, 49
- Protein degradation: 36, 21
- Androgen metabolism: 36, 23
- Linoleate metabolism: 35, 63
- Vitamin D metabolism: 35, 10
- Pyruvate metabolism: 34, 51
- Bile acid recycling: 33, 16
- Fatty acid biosynthesis (unsaturated): 32, 15
- Pentose phosphate pathway: 31, 31
- Glycosylphosphatidylinositol (GPI)-anchor biosynthesis: 31, 28
- Fatty acid biosynthesis (even-chain): 30, 6
- Heparan sulfate degradation: 30, 13
- Fatty acid biosynthesis (odd-chain): 29, 1
- Cholesterol biosynthesis 1 (Bloch pathway): 27, 21
- Biopterin metabolism: 27, 12
- Xenobiotics metabolism: 27, 28
- Protein assembly: 25, 13
- Glycosphingolipid metabolism: 25, 79
- Fructose and mannose metabolism: 23, 37
- Propanoate metabolism: 23, 45
- Beta oxidation of poly-unsaturated fatty acids (mitochondrial): 22, 11
- Porphyrin metabolism: 22, 21
- Galactose metabolism: 21, 29
- Aminoacyl-tRNA biosynthesis: 21, 21
- Acylglycerides metabolism: 21, 39
- Beta oxidation of phytanic acid (peroxisomal): 21, 24
- Beta oxidation of unsaturated fatty acids (n-9) (mitochondrial): 21, 14
- Fatty acid elongation (even-chain): 20, 15
- Pantothenate and CoA biosynthesis: 20, 15
- Serotonin and melatonin biosynthesis: 20, 56
- Phosphatidylinositol phosphate metabolism: 20, 22
- Histidine metabolism: 19, 53
- Tryptophan metabolism: 19, 24
- Metabolism of other amino acids: 19, 29
- O-glycan metabolism: 19, 33
- Beta oxidation of di-unsaturated fatty acids (n-6) (peroxisomal): 19, 11
- Beta oxidation of di-unsaturated fatty acids (n-6) (mitochondrial): 19, 16
- Artificial reactions: 19, 0
- Vitamin A metabolism: 19, 9
- Glutathione metabolism: 17, 33
- Beta-alanine metabolism: 17, 21
- Beta oxidation of unsaturated fatty acids (n-7) (mitochondrial): 17, 14
- Terpenoid backbone biosynthesis: 17, 15
- Pentose and glucuronate interconversions: 16, 14
- Cholesterol biosynthesis 3 (Kandustch-Russell pathway): 16, 9
- Ether lipid metabolism: 16, 48
- Ascorbate and aldarate metabolism: 15, 10
- Biotin metabolism: 14, 4
- Beta oxidation of branched-chain fatty acids (mitochondrial): 13, 10
- Triacylglycerol synthesis: 13, 26
- Fatty acid elongation (odd-chain): 12, 15
- Fatty acid desaturation (even-chain): 12, 6
- Dietary fiber binding: 12, 0
- Glycosphingolipid biosynthesis-globo series: 11, 15
- Glucocorticoid biosynthesis: 11, 8
- Vitamin B6 metabolism: 11, 8
- Protein modification: 10, 207
- Sulfur metabolism: 10, 11
- Oxidative phosphorylation: 10, 100
- ROS detoxification: 10, 5
- Ubiquinone synthesis: 10, 3
- Butanoate metabolism: 9, 20
- C5-branched dibasic acid metabolism: 8, 3
- Lipoic acid metabolism: 8, 4
- Carnitine shuttle (peroxisomal): 8, 7
- Beta oxidation of unsaturated fatty acids (n-7) (peroxisomal): 8, 9
- Thiamine metabolism: 7, 6
- Riboflavin metabolism: 6, 13
- Phenylalanine metabolism: 6, 3
- Cholesterol biosynthesis 2: 4, 3
- Vitamin B12 metabolism: 4, 2
- Heme synthesis: 4, 2
- CoA synthesis: 4, 2
- Heme degradation: 3, 3
- Metabolism of Other Amino Acids: 3, 5
- Triglycerides formation: 3, 0
- Fatty acid desaturation (odd-chain): 2, 2
- Alkaloids Biosynthesis: 2, 0
- Vitamin C metabolism: 2, 3
- Urea cycle: 2, 1
- Vitamin B2 metabolism: 2, 2
- Hippurate metabolism: 2, 0
- Nitrogen metabolism: 1, 14
- Beta oxidation of odd-chain fatty acids (peroxisomal): 1, 0
- CoA catabolism: 1, 0

Biomass reaction biomass_components: alanine [cytosol] + arginine [cytosol] + asparagine [cytosol] + aspartate [cytosol] + cholesterol [cytosol] + cholesterol-ester pool [endoplasmic reticulum] + CL pool [cytosol] + cysteine [cytosol] + DNA [nucleus] + DNA-5-methylcytosine [nucleus] + glutamate [cytosol] + glutamine [cytosol] + glycine [cytosol] + histidine [cytosol] + isoleucine [cytosol] + leucine [cytosol] + lipid droplet [cytosol] + lysine [cytosol] + methionine [cytosol] + phenylalanine [cytosol] + phosphatidate-LD-TAG pool [cytosol] + PI pool [cytosol] + proline [cytosol] + RNA [cytosol] + serine [cytosol] + SM pool [cytosol] + threonine [cytosol] + tryptophan [cytosol] + tyrosine [cytosol] + valine [cytosol] + glycogen [cytosol] + cofactors and vitamins [cytosol] => biomass [cytosol]

Biomass reaction Generic Human Biomass Reaction: 0.505626 alanine [cytosol] + 0.35926 arginine [cytosol] + 0.279425 asparagine [cytosol] + 0.352607 aspartate [cytosol] + 20.7045 ATP [cytosol] + 0.020401 cholesterol [cytosol] + 0.011658 CL pool [cytosol] + 0.039036 CTP [cytosol] + 0.046571 cysteine [cytosol] + 0.013183 dATP [nucleus] + 0.009442 dCTP [nucleus] + 0.009898 dGTP [nucleus] + 0.013091 dTTP [nucleus] + 0.275194 glucose-6-phosphate [cytosol] + 0.385872 glutamate [cytosol] + 0.325996 glutamine [cytosol] + 0.538891 glycine [cytosol] + 0.036117 GTP [cytosol] + 20.6508 H2O [cytosol] + 0.126406 histidine [cytosol] + 0.286078 isoleucine [cytosol] + 0.545544 leucine [cytosol] + 0.592114 lysine [cytosol] + 0.153018 methionine [cytosol] + 0.154463 PC-LD pool [cytosol] + 0.055374 PE-LD pool [cytosol] + 0.259466 phenylalanine [cytosol] + 0.023315 PI pool [cytosol] + 0.412484 proline [cytosol] + 0.005829 PS-LD pool [cytosol] + 0.392525 serine [cytosol] + 0.017486 SM pool [cytosol] + 0.31269 threonine [cytosol] + 0.013306 tryptophan [cytosol] + 0.159671 tyrosine [cytosol] + 0.053446 UTP [cytosol] + 0.352607 valine [cytosol] + 0.002914 PG-CL pool [cytosol] => 20.6508 ADP [cytosol] + 20.6508 H+ [cytosol] + 20.6508 Pi [cytosol] + biomass [cytosol]